gluconeogenesis III in Streptococcus anginosus C238
Subsystem of Generated by homology with MetaCyc database (JunGeng/Microbiota-D3), a genome-scale metabolic model of Streptococcus anginosus C238. It holds 8 reactions and 8 genes.

1. 2,3-bisphosphoglycerate-dependent phosphoglycerate mutase (RXN-15513), EC 5.4.2.11
   2-phospho-D-glycerate ⇌ 3-phospho-D-glycerate  (system)
   Genes: WP_003036126.1

2. phosphoglycerate kinase;3-phosphoglycerate kinase (PHOSGLYPHOS-RXN), EC 2.7.2.3
   ATP + 3-phospho-D-glycerate ⇌ ADP + 3-phospho-D-glyceroyl-phosphate  (system)
   Genes: WP_003033487.1

3. glyceraldehyde-3-phosphate dehydrogenase;NAD-dependent glyceraldehyde-3-phosphate dehydrogenase;NAD+-dependent glyceraldehyde-3-phosphate dehydrogenase;glyceraldehyde 3-phosphate dehydrogenase (GAPOXNPHOSPHN-RXN), EC 1.2.1.12
   D-glyceraldehyde 3-phosphate + NAD+ + phosphate ⇌ 3-phospho-D-glyceroyl-phosphate + NADH + H+  (system)
   Genes: WP_003036557.1

4. fructose-1,6-bisphosphatase;fructose 1,6-bisphosphatase;fructose-1,6-biphosphate phosphatase (F16BDEPHOS-RXN), EC 3.1.3.11
   beta-D-fructose 1,6-bisphosphate + H2O → beta-D-fructofuranose 6-phosphate + phosphate  (system)
   Genes: WP_003035518.1

5. phosphohexose isomerase;phosphoglucose isomerase;glucose-6-phosphate isomerase;Glucose-6-phosphate isomerase;glucose 6-phosphate isomerase (PGLUCISOM-RXN), EC 5.3.1.9
   D-glucose-6-phosphate ⇌ beta-D-fructofuranose 6-phosphate  (system)
   Genes: WP_003036600.1

6. fructose-bisphosphate aldolase;fructose-1,6-bisphosphate aldolase;D-fructose-1,6-bisphosphate D-glyceraldehyde-3-phosphate-lyase (glycerone-phosphate-forming);fructose bisphosphate aldolase;D-fructose 1,6-bisphosphate aldolase (F16ALDOLASE-RXN), EC 4.1.2.13
   beta-D-fructose 1,6-bisphosphate ⇌ glycerone phosphate + D-glyceraldehyde 3-phosphate  (system)
   Genes: EL079_RS05730

7. triose phosphate isomerase;D-glyceraldehyde-3-phosphate aldose-ketose-isomerase;triosephosphate isomerase;triose-phosphate isomerase (TRIOSEPISOMERIZATION-RXN), EC 5.3.1.1
   D-glyceraldehyde 3-phosphate ⇌ glycerone phosphate  (system)
   Genes: WP_003035955.1

8. enolase;phosphoglycerate enolase;phosphopyruvate hydratase (2PGADEHYDRAT-RXN), EC 4.2.1.11
   2-phospho-D-glycerate ⇌ phosphoenolpyruvate + H2O  (system)
   Genes: eno